One subsystem of CS_bin_20_pep (JianfengLiu1/Biohydrogen_GEMs_iMeta), a genome-scale metabolic model of an organism or community that the file does not name: 17 reactions and 6 genes.
The model file names no subsystems; reactions are grouped by the subsystem or pathway that their identifiers have in BiGG, VMH, KEGG or MetaCyc, so a group may be only a fragment of its pathway.

- Adenosine + H2O → Adenine + D-Ribose in the cytosol. Adenosine hydrolase (EC 3.2.2.1, 3.2.2.7, 3.2.2.8), no gene assigned.
- ATP + D-Ribose → ADP + H+ + Alpha-D-Ribose 5-phosphate in the cytosol. Ribokinase (EC 2.7.1.15), encoded by CS_bin_20_GM000427.
- Alpha-D-Ribose 1-phosphate ⇌ Alpha-D-Ribose 5-phosphate in the cytosol. Phosphopentomutase (EC 5.4.2.2, 5.4.2.7), no gene assigned.
- L-Arginine + H2O → L-Citrulline + Ammonium in the cytosol. Arginine deiminase (EC 3.5.3.6), encoded by CS_bin_20_GM000707 or CS_bin_20_GM001048.
- Glycolate + Menaquinone 8 → Glyoxylate + Menaquinol 8 in the cytosol. Glycolate oxidase, encoded by CS_bin_20_GM001666.
- 6 H2O + Myo-Inositol hexakisphosphate → Myo-Inositol + 6 Phosphate in the periplasm. Phytase (periplasm), no gene assigned.
- 2-Oxoglutarate + O2 + Taurine → Aminoacetaldehyde + CO2 + H+ + Sulfite + Succinate in the cytosol. Taurine dioxygenase (EC 1.14.11.17), no gene assigned.
- 3-Methylbutanoic acid + Succinyl-CoA ⇌ Isovaleryl-CoA + Succinate in the cytosol. 3-oxoacid CoA-transferase (Succinyl-CoA: 3-methylbutanoate), no gene assigned.
- Propanoyl-CoA + Succinate → Propionate (n-C3:0) + Succinyl-CoA in the cytosol. Propanoyl-CoA: succinate CoA-transferase (EC 2.8.3.1), no gene assigned.
- UDPglucose ⇌ UDPgalactose in the cytosol. UDPglucose 4-epimerase (EC 5.1.3.2), encoded by CS_bin_20_GM001989.
- Alpha-D-Galactose 1-phosphate + UDPglucose ⇌ D-Glucose 1-phosphate + UDPgalactose in the cytosol. UDPglucose--hexose-1-phosphate uridylyltransferase (EC 2.7.7.12), no gene assigned.
- D-Glucose 1-phosphate ⇌ D-Glucose 6-phosphate in the cytosol. Phosphoglucomutase (EC 5.4.2.2, 5.4.2.5, 5.4.2.8), no gene assigned.
- 3-Phosphohydroxypyruvate + H2O → Hydroxypyruvate + Phosphate in the cytosol. 3-phosphohydroxypyruvate phosphatase, no gene assigned.
- D-Glyceraldehyde + H+ + Nicotinamide adenine dinucleotide - reduced ⇌ Glycerol + Nicotinamide adenine dinucleotide in the cytosol. Alcohol dehydrogenase (glycerol) (EC 1.1.1.21, 1.1.1.72), no gene assigned.
- Glycerol 3-phosphate + H2O → Glycerol + Phosphate in the cytosol. Glycerol-3-phosphatase (EC 3.1.3.2, 3.1.3.21), no gene assigned.
- ATP + Coenzyme A + Phenylacetic acid → AMP + Phenylacetyl-CoA + Diphosphate in the cytosol. Phenylacetate-CoA ligase (EC 6.2.1.30), encoded by CS_bin_20_GM001504.
- H2O + Phenylacetyl-CoA → Coenzyme A + H+ + Phenylacetic acid in the cytosol. Phenylacetyl-CoA thioesterase, no gene assigned.

Subsystem: Alternate Carbon Metabolism